A KEGG organism pathway
Organism: Agathobacter rectalis M104/1 (Prokaryotes > Bacteria > Clostridia > Agathobacter)
The steps and any description are KEGG's general ones. This genome's genes are matched to them by orthology.

## Reactions
* Acetyl-CoA <=> Acetoacetyl-CoA. 2 Acetyl-CoA <=> CoA + Acetoacetyl-CoA (R00238, EC 2.3.1.9). Catalysed by acetyl-CoA C-acetyltransferase: ERE_22580.
* Pyruvate => Acetyl-CoA. Acetyl-CoA + Formate <=> CoA + Pyruvate (R00212, EC 2.3.1.54). Catalysed by formate C-acetyltransferase: ERE_24870.
* Pyruvate => (S)-2-Acetolactate. (S)-2-Acetolactate + CO2 <=> 2 Pyruvate (R00226, EC 2.2.1.6). Catalysed by acetolactate synthase I/II/III large subunit: ERE_18510, ERE_28880, ERE_05910; acetolactate synthase I/III small subunit: ERE_18500, ERE_32000.
* Pyruvate => Acetyl-CoA. 2 Reduced ferredoxin + Acetyl-CoA + CO2 + 2 H+ <=> 2 Oxidized ferredoxin + Pyruvate + CoA (R01196, EC 1.2.7.1). Catalysed by pyruvate-ferredoxin/flavodoxin oxidoreductase: ERE_16120.
* Butanoyl-CoA => Crotonoyl-CoA. Butanoyl-CoA + FAD <=> FADH2 + Crotonoyl-CoA (R01175, EC 1.3.8.1). Catalysed by butyryl-CoA dehydrogenase: ERE_22560.
* Crotonoyl-CoA <=> (S)-3-Hydroxybutanoyl-CoA. (S)-3-Hydroxybutanoyl-CoA <=> Crotonoyl-CoA + H2O (R03026, EC 4.2.1.150). Catalysed by short-chain-enoyl-CoA hydratase: ERE_20960.
* (S)-3-Hydroxybutanoyl-CoA <=> Acetoacetyl-CoA. (S)-3-Hydroxybutanoyl-CoA + NADP+ <=> Acetoacetyl-CoA + NADPH + H+ (R01976, EC 1.1.1.157). Catalysed by 3-hydroxybutyryl-CoA dehydrogenase: ERE_22570.
* Glutaconyl-1-CoA => Crotonoyl-CoA. Glutaconyl-1-CoA <=> Crotonoyl-CoA + CO2 (R03028, EC 1.3.8.6, 7.2.4.5). Catalysed by glutaconyl-CoA/methylmalonyl-CoA decarboxylase subunit gamma: ERE_26960; glutaconyl-CoA/methylmalonyl-CoA decarboxylase subunit delta: ERE_26970.

This pathway is Butanoate metabolism - Agathobacter rectalis M104/1.
KEGG pathway era00650
Class: Metabolism > Carbohydrate metabolism
